One subsystem of Gut microbiome atlas model msp_0437c, a genome-scale metabolic model of Actinomyces oris (metagenomic species pangenome msp_0437c): 10 reactions.
The model file names no subsystems; reactions are grouped by the subsystem or pathway that their identifiers have in BiGG, VMH, KEGG or MetaCyc, so a group may be only a fragment of its pathway.

1. 4-Carboxymethylenebut-2-en-4-olide lactonohydrolase, EC 3.1.1.45
   H2O + 4-Carboxymethylenebut-2-en-4-olide → H+ + Maleylacetate  (cytosol)

2. Chloroacetic acid halidohydrolase, EC 3.8.1.2, 3.8.1.3
   H2O + Chloroacetic acid ⇌ H+ + Cl- + Glycolate  (cytosol)

3. 1,3,4,6-Tetrachloro-1,4-cyclohexadiene chlorohydrolase, EC 3.8.1.5
   H2O + 1,3,4,6-Tetrachloro-1,4-cyclohexadiene ⇌ H+ + Cl- + 2,4,5-Trichloro-2,5-cyclohexadiene-1-ol  (cytosol)

4. rxn03671, EC 3.8.1.5
   H2O + 2,4,5-Trichloro-2,5-cyclohexadiene-1-ol ⇌ H+ + Cl- + 2,5-Dichloro-2,5-cyclohexadiene-1,4-diol  (cytosol)

5. beta-hexachlorocyclohexane halidohydrolase, EC 3.8.1.5
   H2O + beta-BHC ⇌ H+ + Cl- + beta-2,3,4,5,6-Pentachlorocyclohexanol  (cytosol)

6. beta-2,3,4,5,6-Pentachlorocyclohexanol halidohydrolase, EC 3.8.1.5
   H2O + beta-2,3,4,5,6-Pentachlorocyclohexanol ⇌ H+ + Cl- + beta-2,3,5,6-Tetrachloro-1,4-cyclohexanediol  (cytosol)

7. Protoanemonin lactonohydrolase, EC 3.1.1.45
   H2O + Protoanemonin → H+ + cis-Acetylacrylate  (cytosol)

8. rxn03801, EC 3.1.1.45
   H2O + cis-2-Chlorodienelactone → H+ + 2-Chloromaleylacetate  (cytosol)

9. 4-carboxymethylenebut-2-en-4-olide lactonohydrolase, EC 3.1.1.45
   H2O + 2,5-Dichloro-carboxymethylenebut-2-en-4-olide → H+ + 2,5-Dichloro-4-oxohex-2-enedioate  (cytosol)

10. 4-carboxymethylenebut-2-en-4-olide lactonohydrolase, EC 3.1.1.45
   H2O + trans-4-Carboxymethylenebut-2-en-4-olide → H+ + Maleylacetate  (cytosol)

Subsystem: Chlorocyclohexane and chlorobenzene degradation